One subsystem of AGORA2 Salmonella enterica subsp enterica serovar Enteritidis str CDC 2010K 1455, a genome-scale metabolic model of Salmonella enterica subsp enterica serovar Enteritidis str CDC 2010K 1455, version 2.01: 16 reactions and 18 genes.

reaction | equation | compartment | EC | gene rule | PMID
arabinose-5-phosphate isomerase | D-ribulose 5-phosphate(2-) <-> D-Arabinose 5-phosphate | cytosol | 5.3.1.13 | SEEE1455_RS34130 | -
altronate hydrolase | D-Altronate -> 2-Dehydro-3-deoxy-D-gluconate + H2O | cytosol | 4.2.1.7 | SEEE1455_RS43890 | -
2-dehydro-3-deoxygluconokinase | 2-Dehydro-3-deoxy-D-gluconate + ATP -> 2-Dehydro-3-deoxy-D-gluconate 6-phosphate + ADP + H+ | cytosol | 2.7.1.178, 2.7.1.45 | SEEE1455_RS29370 | -
L-arabinose isomerase | L-arabinose <-> L-Ribulose | cytosol | 5.3.1.4 | SEEE1455_RS25880 | -
glucuronate isomerase (D-glucuronate) | D-glucuronate <-> D-Fructuronate | cytosol | 5.3.1.12 | SEEE1455_RS34995 | -
Mannonate oxidoreductase | D-Mannonate + NAD+ <-> D-Fructuronate + H+ + NADH | cytosol | 1.1.1.57 | SEEE1455_RS37310 or SEEE1455_RS35000 or SEEE1455_RS35260 | -
glucuronate isomerase (D-galacturonate) | D-Galacturonate <-> D-Tagaturonate | cytosol | 5.3.1.12 | SEEE1455_RS34995 | -
3-keto-L-gulonate 6-phosphate decarboxylase | 3-keto-L-gulonate-6-phosphate + H+ -> CO2 + L-Xylulose 5-phosphate | cytosol | 4.1.1.85 | SEEE1455_RS30635 | -
L-ribulose-5-phosphate 3-epimerase | L-Ribulose 5-phosphate <-> L-Xylulose 5-phosphate | cytosol | 5.1.3.22, 5.-.-.- | 886724.3.1305_38.peg or 886724.3.1443_37.peg or 886724.3.4130_38.peg | -
Lacaldehyde reductase (R-propane-1,2-diol forming), NADPH | H+ + (R)-lactaldehyde + NADPH <-> (R)-propane-1,2-diol + NADP+ | cytosol | 1.1.1.21 | SEEE1455_RS39020 | -
D-mannonate hydrolyase | D-Mannonate -> 2-Dehydro-3-deoxy-D-gluconate + H2O | cytosol | 4.2.1.8 | SEEE1455_RS35005 | -
L-ribulose-phosphate 4-epimerase | L-Ribulose 5-phosphate <-> D-xylulose 5-phosphate(2-) | cytosol | 5.1.3.4 | SEEE1455_RS25885 | -
Rhamnulokinase | ATP + L-xylulose <-> ADP + H+ + L-Xylulose 1-phosphate | cytosol | 2.7.1.5 | SEEE1455_RS43290 | -
xylose isomerase | aldehydo-D-xylose <-> D-xylulose | cytosol | 5.3.1.5 | SEEE1455_RS29110 | -
3-Dehydro-L-gulonate:NAD+ 2-oxidoreductase | 3-dehydro-L-gulonate + NADP+ <-> (4R,5S)-4,5,6-trihydroxy-2,3-dioxohexanoate + H+ + NADPH | cytosol | 1.1.1.130 | SEEE1455_RS29075 | -
2,3 dioxo-L-gulonate reductase | (4R,5S)-4,5,6-trihydroxy-2,3-dioxohexanoate + H+ + NADH -> 3-dehydro-L-gulonate + NAD+ | cytosol | 1.1.1.- | SEEE1455_RS29075 | -

Genes: SEEE1455_RS29075, SEEE1455_RS34130, SEEE1455_RS43890, SEEE1455_RS25880, SEEE1455_RS29370, SEEE1455_RS34995, SEEE1455_RS30635, SEEE1455_RS39020, SEEE1455_RS37310, SEEE1455_RS35000, SEEE1455_RS35260, SEEE1455_RS35005, 886724.3.1305_38.peg, 886724.3.1443_37.peg, 886724.3.4130_38.peg, SEEE1455_RS25885, SEEE1455_RS43290, SEEE1455_RS29110

Subsystem: Pentose and glucuronate interconversions